Lactobacillus plantarum strain DSM 13273 (Tjmoutinho/Lactobacillus): Phenylalanine, tyrosine and tryptophan biosynthesis
Organism: Lactiplantibacillus plantarum
16 reactions and 15 genes.
The model file names no subsystems; reactions are grouped by the subsystem or pathway that their identifiers have in BiGG, VMH, KEGG or MetaCyc, so a group may be only a fragment of its pathway.

1. ATP:shikimate 3-phosphotransferase, EC 2.7.1.71
   ATP + Shikimate <-> ADP + H+ + 3-phosphoshikimate  (cytosol)
   Genes: 1590_._166_._peg_._1691

2. Phosphoenolpyruvate:3-phosphoshikimate 5-O-(1-carboxyvinyl)-transferase, EC 2.5.1.19
   Phosphoenolpyruvate + 3-phosphoshikimate -> Phosphate + 5-O--1-Carboxyvinyl-3-phosphoshikimate  (cytosol)

3. 5-O-(1-Carboxyvinyl)-3-phosphoshikimate phosphate-lyase (chorismate-forming), EC 4.2.3.5
   5-O--1-Carboxyvinyl-3-phosphoshikimate -> Phosphate + Chorismate  (cytosol)
   Genes: 1590_._166_._peg_._1687

4. Chorismate pyruvate-lyase (amino-accepting), EC 4.1.3.27
   L-Glutamine + Chorismate -> Pyruvate + L-Glutamate + H+ + Anthranilate  (cytosol)
   Genes: 1590_._166_._peg_._3069

5. N-(5-Phospho-D-ribosyl)anthranilate:pyrophosphate phosphoribosyl-transferase, EC 2.4.2.18
   Anthranilate + PRPP -> PPi + H+ + N-5-phosphoribosyl-anthranilate  (cytosol)
   Genes: 1590_._166_._peg_._3071

6. N-(5-Phospho-beta-D-ribosyl)anthranilate ketol-isomerase, EC 5.3.1.24
   N-5-phosphoribosyl-anthranilate <-> 1-(2-carboxyphenylamino)-1-deoxyribulose 5-phosphate  (cytosol)
   Genes: 1590_._166_._peg_._3073

7. 1-(2-Carboxyphenylamino)-1-deoxy-D-ribulose-5-phosphate carboxy-lyase(cyclizing), EC 4.1.1.48
   H+ + 1-(2-carboxyphenylamino)-1-deoxyribulose 5-phosphate -> H2O + CO2 + Indoleglycerol phosphate  (cytosol)
   Genes: 1590_._166_._peg_._3072

8. (1S,2R)-1-C-(indol-3-yl)glycerol 3-phosphate D-glyceraldehyde-3-phosphate-lyase, EC 4.1.2.8, 4.2.1.20
   Indoleglycerol phosphate <-> Glyceraldehyde3-phosphate + indol  (cytosol)
   Genes: 1590_._166_._peg_._3074 and 1590_._166_._peg_._3075

9. L-serine hydro-lyase (adding indole; L-tryptophan-forming), EC 4.2.1.122, 4.2.1.20
   L-Serine + indol -> H2O + L-Tryptophan  (cytosol)
   Genes: 1590_._166_._peg_._3074 and 1590_._166_._peg_._3075

10. chorismate pyruvate-lyase (amino-accepting; anthranilate-forming), EC 4.1.3.27
   NH3 + Chorismate -> H2O + Pyruvate + H+ + Anthranilate  (cytosol)
   Genes: 1590_._166_._peg_._3069

11. Prephenate:NAD+ oxidoreductase(decarboxylating), EC 1.3.1.12
   NAD + Prephenate -> NADH + CO2 + p-hydroxyphenylpyruvate  (cytosol)
   Genes: 1590_._166_._peg_._1690

12. Prephenate:NADP+ oxidoreductase(decarboxylating), EC 1.3.1.13
   NADP + Prephenate -> NADPH + CO2 + p-hydroxyphenylpyruvate  (cytosol)
   Genes: 1590_._166_._peg_._1690

13. Shikimate:NADP+ 3-oxidoreductase, EC 1.1.1.25, 1.1.1.282
   NADP + Shikimate <-> NADPH + H+ + 3-Dehydroshikimate  (cytosol)
   Genes: 1590_._166_._peg_._1919 or 1590_._166_._peg_._1920 or 1590_._166_._peg_._1923

14. Phosphoenolpyruvate:D-erythrose-4-phosphate C-(1-carboxyvinyl)transferase (phosphate hydrolysing, 2-carboxy-2-oxoethyl-forming), EC 2.5.1.54, 4.1.2.15
   H2O + Phosphoenolpyruvate + D-Erythrose4-phosphate -> Phosphate + DAHP  (cytosol)
   Genes: 1590_._166_._peg_._1094

15. 2-Dehydro-3-deoxy-D-arabino-heptonate 7-phosphate phosphate-lyase (cyclyzing), EC 4.2.3.4
   DAHP -> Phosphate + 5-Dehydroquinate  (cytosol)
   Genes: 1590_._166_._peg_._1095

16. 3-Dehydroquinate hydro-lyase, EC 4.2.1.10
   5-Dehydroquinate -> H2O + 3-Dehydroshikimate  (cytosol)
   Genes: 1590_._166_._peg_._1924

Genes: 1590_._166_._peg_._3074, 1590_._166_._peg_._3075, 1590_._166_._peg_._1691, 1590_._166_._peg_._1690, 1590_._166_._peg_._1095, 1590_._166_._peg_._3069, 1590_._166_._peg_._1919, 1590_._166_._peg_._1920, 1590_._166_._peg_._1923, 1590_._166_._peg_._1687, 1590_._166_._peg_._3073, 1590_._166_._peg_._3071, 1590_._166_._peg_._1924, 1590_._166_._peg_._1094, 1590_._166_._peg_._3072